Reactions with no subsystem in Acinetobacter baumannii ABNIH6
Subsystem of AGORA2 Acinetobacter baumannii ABNIH6, a genome-scale metabolic model of Acinetobacter baumannii ABNIH6, version 2.01. It holds 19 reactions and 7 genes.

- ADP [cytosol] + 4 H+ [periplasm] + phosphate [cytosol] → ATP [cytosol] + H2O [cytosol] + 3 H+ [cytosol]. ATP synthase (four protons for one ATP), periplasmatic, no gene assigned.
- 2 H+ [cytosol] + 0.5 O2 [cytosol] + Ubiquinol-8 [cytosol] → H2O [cytosol] + 2 H+ [periplasm] + Ubiquinone-8 [cytosol]. cytochrome oxidase bd (ubiquinol-8: 2 protons), periplasmatic, no gene assigned.
- Reduced FMN + Isethionic acid + O2 → FMN + glycolaldehyde + H2O + H+ + Sulfite in the cytosol. FMNH2-dependent monooxygenase (EC 1.14.14.5), encoded by Acinetobacter_baumannii_ABNIH6__.RAST.CDS.3103.
- Reduced FMN + methanesulfonate + O2 → formaldehyde + FMN + H2O + H+ + Sulfite in the cytosol. FMNH2-dependent monooxygenase (methanesulfonate) (EC 1.14.14.34, 1.14.14.5, 1.14.14.), encoded by Acinetobacter_baumannii_ABNIH6__.RAST.CDS.3103.
- ethanesulfonate + Reduced FMN + O2 → Acetaldehyde + FMN + H2O + H+ + Sulfite in the cytosol. FMNH2-dependent monooxygenase (ethanesulfonate), encoded by Acinetobacter_baumannii_ABNIH6__.RAST.CDS.3103.
- butanesulfonate + Reduced FMN + O2 → Butanal + FMN + H2O + H+ + Sulfite in the cytosol. FMNH2-dependent monooxygenase (butanesulfonate) (EC 1.14.14.5), encoded by Acinetobacter_baumannii_ABNIH6__.RAST.CDS.3103.
- Reduced FMN + hexanesulfonate + O2 → FMN + H2O + H+ + hexanal + Sulfite in the cytosol. FMN-dependent monooxygenase (hexanesulfonate), encoded by Acinetobacter_baumannii_ABNIH6__.RAST.CDS.3103.
- Reduced FMN + O2 + sulfoacetate → FMN + glyoxylate + H2O + H+ + Sulfite in the cytosol. FMNH2-dependent monooxygenase (sulfoacetate), encoded by Acinetobacter_baumannii_ABNIH6__.RAST.CDS.3103.
- Reduced ferredoxin + NADP+ ⇌ Oxidized ferredoxin + H+ + NADPH in the cytosol. ferredoxin oxidoreductase (EC 1.18.1.2), encoded by Acinetobacter_baumannii_ABNIH6__.RAST.CDS.2030 or Acinetobacter_baumannii_ABNIH6__.RAST.CDS.960.
- Hydrogen [cytosol] + 2 H+ [cytosol] + Ubiquinone-8 [cytosol] → 2 H+ [periplasm] + Ubiquinol-8 [cytosol]. hydrogenase (ubiquinone-8: 2 protons), periplasmatic, no gene assigned.
- H+ + NADH + Ubiquinone-8 → NAD+ + Ubiquinol-8 in the cytosol. NADH dehydrogenase (ubiquinone-8 ) (EC 1.6.5.3), encoded by Acinetobacter_baumannii_ABNIH6__.RAST.CDS.2777 or Acinetobacter_baumannii_ABNIH6__.RAST.CDS.2923.
- 4.5 H+ [cytosol] + NADH [cytosol] + Ubiquinone-8 [cytosol] → 3.5 H+ [periplasm] + NAD+ [cytosol] + Ubiquinol-8 [cytosol]. NADH dehydrogenase (ubiquinone-8 & 3.5 protons), periplasmatic, no gene assigned.
- 2-Demethylmenaquinone 8 + H+ + NADH → 2-Demethylmenaquinol 8 + NAD+ in the cytosol. NADH dehydrogenase (demethylmenaquinone-8 & 0 protons) (EC 1.6.5.3), encoded by Acinetobacter_baumannii_ABNIH6__.RAST.CDS.2777 or Acinetobacter_baumannii_ABNIH6__.RAST.CDS.2923.
- 5 H+ + 3 NADH + Nitrite → 2 H2O + 3 NAD+ + Ammonium in the cytosol. nitrite Reductase (NADH) (EC 1.7.1.15), encoded by 1094470.3.918_49.peg or 1094470.3.919_49.peg.
- 5 H+ + 3 NADPH + Nitrite → 2 H2O + 3 NADP+ + Ammonium in the cytosol. Nitrite reductase (NADP) (EC 1.7.1.4), encoded by 1094470.3.918_49.peg or 1094470.3.919_49.peg.
- 4 H+ [cytosol] + Menaquinol 8 [cytosol] + 0.5 O2 [cytosol] → H2O [cytosol] + 4 H+ [periplasm] + Menaquinone 8 [cytosol]. Cytochrome oxidase, proton pump (Menaquinol), periplasmatic, no gene assigned.
- H+ + Menaquinone 8 + NADH → Menaquinol 8 + NAD+ in the cytosol. NADH dehydrogenase (menaquinone-8 & 0 protons) (EC 1.6.5.3), encoded by Acinetobacter_baumannii_ABNIH6__.RAST.CDS.2923 or Acinetobacter_baumannii_ABNIH6__.RAST.CDS.2777.
- 2 H+ [cytosol] + Menaquinol 8 [cytosol] + 0.5 O2 [cytosol] → H2O [cytosol] + 2 H+ [periplasm] + Menaquinone 8 [cytosol]. cytochrome oxidase bd (menaquinol-8: 2 protons), periplasmatic, no gene assigned.
- 0.0030965 10-Formyltetrahydrofolate + 0.0030965 2-Demethylmenaquinone 8 + 0.0030965 5-Methyltetrahydrofolate + 0.0030965 acyl carrier protein + 0.025011 Peptidoglycan polymer (n subunits) + 0.0030965 Adenosylcobalamin + 0.42793 L-alanine + 0.0030965 S-Adenosyl-L-methionine + 0.2467 L-arginine + 0.20083 L-asparagine + 0.20083 L-aspartate + 40.1102 ATP + 0.0030965 calcium(2+) + 0.0030965 Chloride + 0.010648 cardiolipin (tetraoctadecanoyl, n-C18:0) + 0.010648 cardiolipin (14-methyl-hexadecanoyl, anteiso-C17) + 0.010648 cardiolipin (15-methyl-hexadecanoyl, iso-C17) + 0.0030965 CoA + 0.0030965 Co2+ + 0.025011 core oligosaccharide lipid A + 0.084104 CTP + 0.0030965 Cu2+ + 0.076147 L-cysteine + 0.019519 dATP + 0.012526 dCTP + 0.012526 dGTP + DNA replication + 0.02504 dTDP-L-rhamnose + 0.019519 dTTP + 0.0030965 FAD + 0.0030965 Fe2+ + 0.0030965 Fe3+ + 0.21909 L-glutamine + 0.21909 L-glutamate + 0.50987 Glycine + 0.0030965 Reduced glutathione + 0.13541 GTP + 35.5403 H2O + 0.079264 L-histidine + 0.2418 L-isoleucine + 0.0030965 potassium + 0.02504 KDO(2)-lipid IV(A) with laurate + 0.37539 L-leucine + 0.28544 L-lysine + 0.1278 L-methionine + 0.0030965 magnesium + 0.0030965 Mn2+ + 0.0030965 Menaquinone 8 + 0.0030965 NAD+ + 0.0030965 NADP+ + 0.010648 phosphatidylethanolamine (dioctadecanoyl, n-C18:0) + 0.010648 Phosphatidylethanolamine (14-methyl-hexadecanoyl, anteiso-C17) + 0.010648 Phosphatidylethanolamine (15-methyl-hexadecanoyl, iso-C17) + 0.010648 Phosphatidylglycerol (dioctadecanoyl, n-C18:0) + 0.010648 Phosphatidylglycerol (14-methyl-hexadecanoyl, anteiso-C17) + 0.010648 Phosphatidylglycerol (15-methyl-hexadecanoyl, iso-C17) + 0.15452 L-phenylalanine + 0.0030965 Protoheme + 0.18435 L-proline + Protein biosynthesis + 0.0030965 Putrescine + 0.0030965 Pyridoxal 5-phosphate + 0.0030965 Ubiquinone-8 + 0.0030965 Riboflavin + RNA transcription + 0.17946 L-serine + 0.0030965 Siroheme + 0.0030965 sulfate + 0.0030965 Spermidine + 0.0030965 5,6,7,8-Tetrahydrofolate + 0.0030965 Thiamine diphosphate + 0.21107 L-threonine + 0.047202 L-tryptophan + 0.12068 L-tyrosine + 0.025011 Undecaprenyl diphosphate + 0.090832 UTP + 0.35223 L-valine + 0.0030965 Zinc → 0.025011 Peptidoglycan polymer (n-1 subunits) + 40 ADP + 0.0030965 apoprotein + Produced biomass + 0.0030965 Cobinamide + 0.0030965 5,6-Dimethylbenzimidazole + 40 H+ + 39.9969 phosphate + 0.48461 Diphosphate in the cytosol. bio1, no gene assigned.

Genes: Acinetobacter_baumannii_ABNIH6__.RAST.CDS.3103, Acinetobacter_baumannii_ABNIH6__.RAST.CDS.2030, Acinetobacter_baumannii_ABNIH6__.RAST.CDS.960, Acinetobacter_baumannii_ABNIH6__.RAST.CDS.2923, Acinetobacter_baumannii_ABNIH6__.RAST.CDS.2777, 1094470.3.918_49.peg, 1094470.3.919_49.peg